Pentose phosphate pathway in Escherichia coli O104 H4 str Ec11 9941
Subsystem of AGORA2 Escherichia coli O104 H4 str Ec11 9941, a genome-scale metabolic model of Escherichia coli O104 H4 str Ec11 9941, version 2.01. It holds 32 reactions and 44 genes.

1. 5-dehydro-D-gluconate reductase, EC 1.1.1.69
   5-Dehydro-D-gluconate + proton + Nicotinamide adenine dinucleotide phosphate - reduced <=> D-gluconate + Nicotinamide adenine dinucleotide phosphate  (cytosol)
   Genes: AK817_RS13935 or WP_000998695.1

2. Gluconate dehydratase, EC 4.2.1.39
   D-gluconate => 2-Dehydro-3-deoxy-D-gluconate + Water  (cytosol)
   Genes: WP_001273741.1

3. gluconokinase, EC 2.7.1.12
   ATP + D-gluconate => 6-Phospho-D-gluconate + ADP + proton  (cytosol)
   Genes: (WP_000108330.1 or AK817_RS13945 or AK817_RS08960) or (AK817_RS13945 or AK817_RS08960 or WP_000108330.1)

4. 6-phosphogluconate dehydratase, EC 4.2.1.12
   6-Phospho-D-gluconate => 2-Dehydro-3-deoxy-D-gluconate 6-phosphate + Water  (cytosol)
   Genes: 1240759.3.5253_2.peg

5. 2-dehydro-3-deoxy-phosphogluconate aldolase, EC 4.1.2.14
   2-Dehydro-3-deoxy-D-gluconate 6-phosphate => Glyceraldehyde 3-phosphate + Pyruvate  (cytosol)

6. 2-Deoxy-D-ribose-5-phosphate acetaldehyde-lyase, EC 4.1.2.4
   2-deoxy-D-ribose 5-phosphate(2-) <=> Acetaldehyde + Glyceraldehyde 3-phosphate  (cytosol)
   Genes: AK817_RS14945

7. Transaldolase, EC 2.2.1.2
   Glyceraldehyde 3-phosphate + Sedoheptulose 7-phosphate <=> D-Erythrose 4-phosphate + D-Fructose 6-phosphate  (cytosol)
   Genes: 1240759.3.2998_41.peg or 1240759.3.692_41.peg

8. Sedoheptulose 1,7-bisphosphate D-glyceraldehyde-3-phosphate-lyase, EC 4.1.2.13
   Sedoheptulose 1,7-bisphosphate <=> Dihydroxyacetone phosphate + D-Erythrose 4-phosphate  (cytosol)
   Genes: AK817_RS05915 or AK817_RS01620

9. Transketolase, EC 2.2.1.1
   D-Erythrose 4-phosphate + D-xylulose 5-phosphate(2-) <=> D-Fructose 6-phosphate + Glyceraldehyde 3-phosphate  (cytosol)
   Genes: 1240759.3.1192_42.peg or 1240759.3.693_42.peg

10. D-xylulose-5-phosphate:thiamin diphosphate glycolaldehydetransferase
   proton + Thiamine diphosphate + D-xylulose 5-phosphate(2-) <=> alpha,beta-Dihydroxyethyl-ThDP + Glyceraldehyde 3-phosphate  (cytosol)
   Genes: WP_000006808.1

11. Transketolase, EC 2.2.1.1
   alpha-D-Ribose 5-phosphate + D-xylulose 5-phosphate(2-) <=> Glyceraldehyde 3-phosphate + Sedoheptulose 7-phosphate  (cytosol)
   Genes: 1240759.3.1192_42.peg or 1240759.3.693_42.peg

12. ATPSedoheptulose 7-phosphate 1-phosphotransferase, EC 2.7.1.11
   ATP + Sedoheptulose 7-phosphate => ADP + proton + Sedoheptulose 1,7-bisphosphate  (cytosol)
   Genes: AK817_RS11830

13. Phosphogluconate Dehydrogenase, EC 1.1.1.351, 1.1.1.44
   6-Phospho-D-gluconate + Nicotinamide adenine dinucleotide phosphate => Carbon dioxide + Nicotinamide adenine dinucleotide phosphate - reduced + D-ribulose 5-phosphate(2-)  (cytosol)
   Genes: 1240759.3.251_18.peg

14. Ribulose 5-Phosphate 3-Epimerase, EC 5.1.3.1
   D-ribulose 5-phosphate(2-) <=> D-xylulose 5-phosphate(2-)  (cytosol)
   Genes: AK817_RS08685 or WP_000816280.1

15. Ribose-5-Phosphate Isomerase, EC 5.3.1.6
   alpha-D-Ribose 5-phosphate <=> D-ribulose 5-phosphate(2-)  (cytosol)
   Genes: 1240759.3.2539_40.peg

16. Deoxyribokinase, EC 2.7.1.15
   ATP + 2-deoxy-D-ribose => 2-deoxy-D-ribose 5-phosphate(2-) + ADP + proton  (cytosol)
   Genes: AK817_RS14100 or WP_000160872.1 or WP_001300603.1 or AK817_RS10960 or WP_000350265.1

17. 2-Deoxy-D-Ribose 1-Phosphate 1, 5-Phosphomutase Ec:5.4.2.7
   2-Deoxy-D-ribose 1-phosphate <=> 2-deoxy-D-ribose 5-phosphate(2-)  (cytosol)
   Genes: (WP_000816471.1 or WP_000090635.1 or AK817_RS14955) or AK817_RS13310

18. beta-D-Glucose-6-phosphateNADP+ 1-oxoreductase, EC 1.1.1.49
   beta-D-glucose 6-phosphate + Nicotinamide adenine dinucleotide phosphate <=> 6-phospho-D-glucono-1,5-lactone + proton + Nicotinamide adenine dinucleotide phosphate - reduced  (cytosol)
   Genes: 1240759.3.5254_46.peg

19. 6-Phosphogluconolactonase, EC 3.1.1.31
   6-phospho-D-glucono-1,5-lactone + Water => 6-Phospho-D-gluconate + proton  (cytosol)
   Genes: 1240759.3.3766_32.peg

20. glucose 6-phosphate dehydrogenase
   D-Glucose 6-phosphate + Nicotinamide adenine dinucleotide phosphate => 6-phospho-D-glucono-1,5-lactone + proton + Nicotinamide adenine dinucleotide phosphate - reduced  (cytosol)
   Genes: 1240759.3.5254_46.peg

21. Glucose dehydrogenase (ubiquinone-8 as acceptor), periplasmatic
   D-glucose [periplasm] + Water [periplasm] + Ubiquinone-8 [cytosol] => D-gluconate [periplasm] + proton [periplasm] + Ubiquinol-8 [cytosol]

22. beta-D-Glucose:quinone 1-oxoreductase (menaquinone)
   beta D-glucose + Menaquinone 8 <=> Gluconolactone + Menaquinol 8  (cytosol)
   Genes: 1240759.3.3115_17.peg

23. beta-D-Glucose:quinone 1-oxoreductase (ubiquinone), irreversible
   beta D-glucose + Ubiquinone-8 => Gluconolactone + Ubiquinol-8  (cytosol)
   Genes: 1240759.3.3115_17.peg

24. ATP:Sedoheptulose 1-Phosphotransferase, EC 2.7.1.3
   Sedoheptulose + ATP <=> Sedoheptulose 1-phosphate + ADP + proton  (cytosol)
   Genes: AK817_RS12165

25. L-idonate 5-dehydrogenase, EC 1.1.1.264
   5-Dehydro-D-gluconate + proton + Nicotinamide adenine dinucleotide - reduced <=> L-Idonate + Nicotinamide adenine dinucleotide  (cytosol)
   Genes: (AK817_RS13940 or WP_001197416.1) or (WP_001197416.1 or AK817_RS13940)

26. L-indonate 5-dehydrogenase (NADP), EC 1.1.1.264
   5-Dehydro-D-gluconate + proton + Nicotinamide adenine dinucleotide phosphate - reduced => L-Idonate + Nicotinamide adenine dinucleotide phosphate  (cytosol)
   Genes: (AK817_RS13940 or WP_001197416.1) or (WP_001197416.1 or AK817_RS13940)

27. Phosphopentomutase, EC 5.4.2.-, 5.4.2.2, 5.4.2.7
   alpha-D-Ribose 1-phosphate <=> alpha-D-Ribose 5-phosphate  (cytosol)
   Genes: (AK817_RS14955 or WP_000090635.1 or WP_000816471.1) or (WP_000775799.1 or AK817_RS23290) or AK817_RS13310

28. Phosphoribosylpyrophosphate Synthetase, EC 2.7.6.1
   ATP + alpha-D-Ribose 5-phosphate <=> AMP + proton + 5-Phospho-alpha-D-ribose 1-diphosphate  (cytosol)
   Genes: AK817_RS22315 or WP_001298109.1

29. Ribokinase, EC 2.7.1.15
   ATP + D-ribose => ADP + proton + alpha-D-Ribose 5-phosphate  (cytosol)
   Genes: WP_000350265.1 or AK817_RS10960 or WP_000160872.1 or WP_001300603.1 or AK817_RS14100

30. D-Ribulokinase, EC 2.7.1.47
   ATP + D-ribulose => ADP + proton + D-ribulose 5-phosphate(2-)  (cytosol)
   Genes: (WP_000951795.1 or AK817_RS15375) or (WP_001195605.1 or AK817_RS01655)

31. L-ribulokinase (L-ribulose), EC 2.7.1.16
   ATP + L-Ribulose => ADP + proton + L-Ribulose 5-phosphate  (cytosol)
   Genes: WP_000951795.1 or AK817_RS15375

32. Xylulokinase, EC 2.7.1.17
   ATP + D-xylulose => ADP + proton + D-xylulose 5-phosphate(2-)  (cytosol)
   Genes: AK817_RS09820

Genes: AK817_RS13935, WP_000998695.1, AK817_RS14100, WP_000160872.1, WP_001300603.1, AK817_RS10960, WP_000350265.1, AK817_RS14945, 1240759.3.5253_2.peg, AK817_RS05915, AK817_RS01620, 1240759.3.5254_46.peg, WP_001273741.1, 1240759.3.251_18.peg, WP_000108330.1, AK817_RS13945, AK817_RS08960, 1240759.3.3115_17.peg, AK817_RS12165, AK817_RS13940, WP_001197416.1, AK817_RS11830, 1240759.3.3766_32.peg, AK817_RS14955, WP_000090635.1, WP_000816471.1, WP_000775799.1, AK817_RS23290, AK817_RS13310, AK817_RS22315, WP_001298109.1, WP_000951795.1, AK817_RS15375, WP_001195605.1, AK817_RS01655, AK817_RS08685, WP_000816280.1, 1240759.3.2539_40.peg, 1240759.3.2998_41.peg, 1240759.3.692_41.peg, WP_000006808.1, 1240759.3.1192_42.peg, 1240759.3.693_42.peg, AK817_RS09820